test_dfba_model (Halo-GEM): Methionine Metabolism
Organism: an organism that the file does not name
16 reactions and 13 genes.

- L-methionine-R-sulfoxide + Reduced thioredoxin => pmet_1.8.4.14-RXN_copy1 in the cytosol. L-methionine-R-sulfoxide reductase (arm), no gene assigned.
- pmet_1.8.4.14-RXN_copy1 + 1.01142e-06 prot_TD01GL001243 + 4.49397e-06 prot_TD01GL001660 => H2O + L-Methionine + Oxidized thioredoxin in the cytosol. L-methionine-R-sulfoxide reductase (No1) (EC 1.8.4.11, 1.8.4.13, 1.8.4.14), encoded by TD01GL001243 and TD01GL001660.
- ATP + H2O + L-Methionine + 0.00546537 prot_TD01GL000054 => Phosphate + Diphosphate + S-Adenosyl-L-methionine in the cytosol. Methionine adenosyltransferase (No1) (EC 2.5.1.6), encoded by TD01GL000054.
- L-Homocysteine + S-Adenosyl-L-methionine + 0.000867361 prot_TD01GL002710 => S-Adenosyl-L-homocysteine + L-Methionine + H+ in the cytosol. Homocysteine S-methyltransferase (No1) (EC 2.1.1.-, 2.1.1.10), encoded by TD01GL002710.
- S-Adenosyl-L-homocysteine + H2O + 0.00042569 prot_TD01GL001901 => Adenine + S-Ribosyl-L-homocysteine in the cytosol. S-adenosylhomocysteine nucleosidase (No1) (EC 3.2.2.9), encoded by TD01GL001901.
- S-Ribosyl-L-homocysteine + 0.000131337 prot_TD01GL002963 => 4,5-dihydroxy-2,3-pentanedione + L-Homocysteine in the cytosol. S-ribosylhomocysteine cleavage enzyme (No1) (EC 4.4.1.21), encoded by TD01GL002963.
- S-Methyl-L-methionine + L-Homocysteine + 3.70272e-05 prot_TD01GL002710 => 2 L-Methionine + H+ in the cytosol. Homocysteine Methyltransferase (No1) (EC 2.1.1.10), encoded by TD01GL002710.
- Acetyl-CoA + L-Methionine => CoA + H+ + N-Acetylmethionine in the cytosol. L-amino acid N-acyltransferase, encoded by TD01GL000873.
- CoA + H+ + N-Acetylmethionine => Acetyl-CoA + L-Methionine in the cytosol. L-amino acid N-acyltransferase (reversible), encoded by TD01GL000873.
- 5-Methyltetrahydrofolate + L-Homocysteine => pmet_R00946 in the cytosol. Methionine synthase (arm), no gene assigned.
- pmet_R00946 + 9.604e-05 prot_TD01GL001839 => L-Methionine + H+ + 5,6,7,8-Tetrahydrofolate in the cytosol. Methionine synthase (No1) (EC 2.1.1.13), encoded by TD01GL001839.
- pmet_R00946 + 4.6124e-06 prot_TD01GL003123 => L-Methionine + H+ + 5,6,7,8-Tetrahydrofolate in the cytosol. Methionine synthase (No2) (EC 2.1.1.13), encoded by TD01GL003123.
- pmet_1.8.4.14-RXN_copy1 + 0.0197305 prot_TD01GL001130 + 0.000256758 prot_TD01GL001243 => H2O + L-Methionine + Oxidized thioredoxin in the cytosol. L-methionine-R-sulfoxide reductase (No2) (EC 1.8.4.11, 1.8.4.13, 1.8.4.14), encoded by TD01GL001130 and TD01GL001243.
- L-methionine-R-sulfoxide + Reduced thioredoxin + 0.0191372 prot_TD01GL001243 + 0.000157118 prot_TD01GL001864 => H2O + L-Methionine + Oxidized thioredoxin in the cytosol. L-methionine-S-oxide reductase (No1) (EC 1.8.4.11, 1.8.4.13, 1.8.4.14), encoded by TD01GL001243 and TD01GL001864.
- L-Cysteine + O-Succinyl-L-homoserine + 4.82739e-07 prot_TD01GL001641 => L-Cystathionine + H+ + Succinate in the cytosol. O-succinylhomoserine lyase (L-cysteine) (No1) (EC 2.5.1.48), encoded by TD01GL001641.
- H2O + L-Cystathionine + 3.45157e-10 prot_TD01GL000406 => Ammonium + L-Homocysteine + Pyruvate in the cytosol. Cystathionine b-lyase (No1) (EC 4.4.1.8), encoded by TD01GL000406.